Path2Models BMID000000142812: alpha-Linolenic acid metabolism
Organism: Chlamydia trachomatis E/SotonE4
1 reaction and 1 gene.
The model assigns no subsystems; reactions are grouped by the KEGG pathway of their KEGG reaction, so a group may be only a fragment of its pathway. Arrows are two-way because the pipeline did not curate directions.

1. R07902, EC 3.1.2.20, 3.2.1.-
   H2O + jasmonoyl-CoA <=> H(+) + CoA + (+)-7-iso-jasmonate  (intracellular)
   Genes: MetaCyc_GJU4_566_MONOMER
   KEGG R07902